Lactobacillus acidophilus La-14 (Tjmoutinho/Lactobacillus): Peptidoglycan biosynthesis
Organism: Lactobacillus acidophilus
7 reactions and 4 genes.
The model file names no subsystems; reactions are grouped by the subsystem or pathway that their identifiers have in BiGG, VMH, KEGG or MetaCyc, so a group may be only a fragment of its pathway.

- ATP + L-Lysine + UDP-N-acetylmuramoyl-L-alanyl-D-glutamate <=> ADP + Phosphate + H+ + UDP-N-acetylmuramoyl-L-alanyl-D-glutamyl-L-lysine in the cytosol. UDP-N-acetylmuramoyl-L-alanyl-D-glutamate:L-lysine gamma-ligase (ADP-forming) (EC 6.3.2.7), encoded by 1314884_._3_._peg_._1444.
- H2O + Bactoprenyl diphosphate => Phosphate + 2 H+ + Undecaprenylphosphate in the cytosol. Undecaprenyl-diphosphate phosphohydrolase (EC 3.6.1.27), no gene assigned.
- Undecaprenylphosphate + UDPMurAc(oyl-L-Ala-D-gamma-Glu-L-Lys-D-Ala-D-Ala) <=> UMP + MurAc(oyl-L-Ala-D-gamma-Glu-L-Lys-D-Ala-D-Ala)-diphospho- undecaprenol in the cytosol. UDPMurAc(oyl-L-Ala-D-gamma-Glu-L-Lys-D-Ala-D-Ala):undecaprenyl-phosphate phospho-N-acetylmuramoyl-pentapeptide-transferase (EC 2.7.8.13), encoded by 1314884_._3_._peg_._776.
- Undecaprenylphosphate + UDP-N-acetylmuramoyl-L-alanyl-D-glutamyl-6-carboxy-L-lysyl-D-alanyl- D-alanine <=> UMP + Undecaprenyl-diphospho-N-acetylmuramoyl-L-alanyl-D-glutamyl-meso-2-6-diaminopimeloyl-D-alanyl-D-alanine in the cytosol. UDP-N-acetylmuramoyl-L-alanyl-gamma-D-glutamyl-meso-2,6-diaminopimeloyl-D-alanyl-D-alanine:undecaprenyl-phosphate phospho-N-acetylmuramoyl-pentapeptide-transferase (EC 2.7.8.13), encoded by 1314884_._3_._peg_._776.
- UDP-N-acetylglucosamine + Undecaprenyl-diphospho-N-acetylmuramoyl-L-alanyl-D-glutamyl-meso-2-6-diaminopimeloyl-D-alanyl-D-alanine <=> UDP + Undecaprenyl-diphospho-N-acetylmuramoyl--N-acetylglucosamine-L-ala-D-glu-meso-2-6-diaminopimeloyl-D-ala-D-ala in the cytosol. UDP-N-acetyl-D-glucosamine:undecaprenyl-diphospho-N-acetylmuramoyl-L-alanyl-gamma-D-glutamyl-meso-2,6-diaminopimeloyl-D-alanyl-D-alanine 4-beta-N-acetylglucosaminlytransferase (EC 2.4.1.227), encoded by 1314884_._3_._peg_._778.
- UDP-N-acetylglucosamine + MurAc(oyl-L-Ala-D-gamma-Glu-L-Lys-D-Ala-D-Ala)-diphospho- undecaprenol <=> UDP + Undecaprenyl-diphospho-N-acetylmuramoyl-(N-acetylglucosamine)-L-alanyl-gamma-D-glutamyl-L-lysyl-D-alanyl-D-alanine in the cytosol. UDP-N-acetyl-D-glucosamine:N-acetyl-alpha-D-muramyl(oyl-L-Ala-gamma-D-Glu-L-Lys-D-Ala-D-Ala)-diphosphoundecaprenol 4-beta-N-acetylglucosaminlytransferase (EC 2.4.1.227), encoded by 1314884_._3_._peg_._778.
- ATP + NH3 + Undecaprenyl-diphospho-N-acetylmuramoyl-(N-acetylglucosamine)-L-alanyl-gamma-D-glutamyl-L-lysyl-D-alanyl-D-alanine => ADP + Phosphate + H+ + Undecaprenyl-diphospho-N-acetylmuramoyl-(N-acetylglucosamine)-L-alanyl-D-isoglutaminyl-L-lysyl-D-alanyl-D-alanine in the cytosol. Undecaprenyl-diphospho-N-acetylmuramoyl-(N-acetylglucosamine)-L-alanyl-gamma-D-glutamyl-L-lysyl-D-alanyl-D-alanine:ammonia ligase (ADP-forming) (EC 6.3.5.-), encoded by 1314884_._3_._peg_._1438.